SRR9274678.asm1 (Gibbons-Lab/2021_microbiome_course_data): Exchange and demand reactions
Organism: an organism or community that the file does not name
232 reactions.

Boundary reactions, cytosol, leaves the system: 2-Octaprenyl-6-hydroxyphenol; P-Cresol; Lipoate (protein bound).
Boundary reactions, extracellular space, both ways: (S)-Propane-1,2-diol; 1,5-Diaminopentane; 2,5-diketo-D-gluconate; 2-Aminoethylphosphonate; 2-Dehydro-D-gluconate; N 2 methyl 3 5 dinitrophenyl 4 methyl 3 5 dinitroaniline; 2 methylpropanoic acid; 2-Phosphoglycolate; N N bis 3 5 dinitrotolyl amine; 3 methylbutanoic acid; 3-Oxoadipate; 4-Aminobutanoate; 4-Aminobutanal; 4-Amino-5-hydroxymethyl-2-methylpyrimidine; 4-Hydroxy-benzyl alcohol; 4-Hydroxybenzoate; Trans 4 Hydroxy L proline; 5'-deoxyribose; L-alanine-L-glutamate; Alpha L Arabinan; L-Cysteate; 3 hydroxy 5Z 8Z tetradecedienic acid; D-Arabitol; L Arabinitol; Acetoacetate; Acetaldehyde; N-Acetyl-D-glucosamine; N-Acetyl-D-mannosamine; N-Acetylneuraminate; R Acetoin; Acetamide; Adenine; 2-Oxoglutarate; Beta-Alanine; Ala L asp L; Ala L glu L; D-Alanine; L-Alanine; D-Alanyl-D-alanine; N-Acetyl-D-glucosamine(anhydrous)N-Acetylmuramic acid; L-Arabinose; Alpha-L-Arabinan (3 subunits); Arbutin 6-phosphate; Arbutin; L-Arginine; L-Ascorbate; L-Asparagine; Arsenite; L-Aspartate; Beta Alaninamide; Biotin; Benzyl alcohol; Calcium; Cellobiose; Cys Gly; Choline; N,N'-diacetylchitobiose; Citrate; Chloride; CO2; Carbon monoxide; Coenzyme A; Co2+; Creatine cytosol; L-Carnitine; Creatinine; Copper; L-Cysteine; Decanoate (n-C10:0); Dextrin; 4,5-dihydroxy-2,3-pentanedione; Diacetyl; Deoxyribose; 1-deoxy-D-xylulose; Enterochelin; Ethanolamine; Fe2+; Iron (Fe3+); Fe(III)dicitrate; Ferrypyoverdine P putida KT2440 specific; Fe-enterobactin; Folate; N-Formimidoyl-L-glutamate; D-Fructose; L-fuculose; Sn-Glycero-3-phosphocholine; Sn-Glycero-3-phosphoethanolamine; Glycerophosphoglycerol; Sn-Glycero-3-phospho-1-inositol; Glycerophosphoserine; Beta D-Galactose; D-Galactose; Galactitol; D-Glucosamine; Glycolaldehyde; D-Glucose; Alpha D-glucose; D-Glucarate; L-Glutamine; L-Glutamate; Beta-1,3/1,4-glucan (Barley, n=4, Glc beta1->3,4 Glc); Beta-1,3/1,4-glucan (Barley, n=6, Glc beta1->3,4 Glc); Glutarate; Gly asn L; Gly asp L; Glycine; Gly glu L; Gly pro L C7H12N2O3; D-Glyceraldehyde; Glycine betaine; Glycerol 3-phosphate; Glycerol; Glycolate; Reduced glutathione; Guanine; Hydrogen; H2O; Hydrogen sulfide; H+; Bicarbonate; Hexanesulfonate; L-Histidine; L-Homoserine; Hexanoate (n-C6:0); Hypoxanthine; Isobutanol; Isocitrate; L-Isoleucine; Indole 3 acetate; Myo-Inositol; Iron bound extracellular staphyloferrin A; Iron bound extracellular staphyloferrin B; Potassium; Lactose; L-Leucine; Lipoate; Laminaribiose; L-Lysine; D-Malate; L-Malate; Maltose; Maltoheptaose; Maltohexaose; Maltotriose; Maltotetraose; D-Mannose; Mannobiose (beta-1,4); Mannotriose (beta-1,4); Melibiose; Methanol.
Boundary reactions, extracellular space, both ways: Met L ala L C8H16N2O3S; D-Methionine; L-Methionine; L methionine R oxide; L Methionine S oxide; L-methionine-R-sulfoxide; L-Methionine Sulfoxide; Magnesium; S-Methyl-L-methionine; Manganese; D-Mannitol 1-phosphate; D-Mannitol; Molybdate; Methanesulfonate; Ammonium; Nitrite; Nitrate; O2; Octanoate (n-C8:0); Ornithine; Oxalate; Phenylacetaldehyde; Phenylethyl alcohol; Phenethylamine; L-Phenylalanine; Protoheme; Phosphate; Propionate (n-C3:0); Propanoyl phosphate; Diphosphate; L-Proline; Proline-histidine-glutamine tripeptide; Putrescine; Pyridoxine; Pyoverdine P putida specific; Raffinose; Ribitol; D-Ribose; Riboflavin C17H20N4O6; L-Rhamnose; Sulfur; Salmochelin-S4; Salmochelin-S4-Fe-III; D-Sorbitol; Selenate; D-Serine; L-Serine; Serine-glutamine-glycine tripeptide; Shikimate; Selenite; Sulfite; Sulfate; Spermidine; Staphyloferrin A; Staphyloferrin B; Succinate; Sucrose; L-tartrate; Taurine; Tetrathionate; Thiamin; L-Threonine; 2 4 6 Trinitrotoluene; Trehalose; L-Tryptophan; Thiosulfate; L-Tyrosine; Undecaprenyl diphosphate; Undecaprenyl phosphate; Uracil; Urate; Urea; L-Valine; Xanthine; Xylotriose; D-Xylose; Xylan (4 backbone units, 1 glcur side chain); Xylobiose; Zinc.